Lactobacillus taiwanensis strain 103n (Tjmoutinho/Lactobacillus): Pyruvate metabolism
Organism: Lactobacillus taiwanensis
7 reactions and 9 genes.
The model file names no subsystems; reactions are grouped by the subsystem or pathway that their identifiers have in BiGG, VMH, KEGG or MetaCyc, so a group may be only a fragment of its pathway.

1. (R)-Lactate:ferricytochrome-c 2-oxidoreductase (rxn00146_c), EC 1.1.2.4
   2 Cytochrome c3+ + D-Lactate <-> Pyruvate + 2 H+ + 2 Cytochrome c2+  (cytosol)
   Genes: 508451_._24_._peg_._717

2. Pyruvate:oxygen 2-oxidoreductase (phosphorylating) (rxn00152_c), EC 1.2.3.3
   O2 + Phosphate + Pyruvate + H+ -> CO2 + H2O2 + Acetylphosphate  (cytosol)
   Genes: 508451_._24_._peg_._776

3. (R)-Lactate:NAD+ oxidoreductase (rxn00500_c), EC 1.1.1.28
   NAD + D-Lactate <-> NADH + Pyruvate + H+  (cytosol)
   Genes: 508451_._24_._peg_._717 or 508451_._24_._peg_._717

4. (S)-Lactate:ferricytochrome-c 2-oxidoreductase (rxn00145_c), EC 1.1.2.3
   2 Cytochrome c3+ + L-Lactate <-> Pyruvate + 2 H+ + 2 Cytochrome c2+  (cytosol)
   Genes: 508451_._24_._peg_._1244 or 508451_._24_._peg_._1948 or 508451_._24_._peg_._410 or 508451_._24_._peg_._814

5. phosphate:oxaloacetate carboxy-lyase (adding phosphate;phosphoenolpyruvate-forming) (rxn00251_c), EC 4.1.1.31
   Phosphate + Oxaloacetate + H+ <-> H2O + CO2 + Phosphoenolpyruvate  (cytosol)
   Genes: 508451_._24_._peg_._470

6. oxaloacetate carboxy-lyase (pyruvate-forming) (rxn00162_c), EC 1.1.1.38, 1.1.1.40, 4.1.1.112
   Oxaloacetate + H+ -> CO2 + Pyruvate  (cytosol)
   Genes: 508451_._24_._peg_._523

7. (S)-lactate acetaldehyde-lyase (formate-forming) (rxn00542_c), EC 4.1.2.36
   L-Lactate <-> Formate + Acetaldehyde  (cytosol)
   Genes: 508451_._24_._peg_._1528

Genes: 508451_._24_._peg_._776, 508451_._24_._peg_._717, 508451_._24_._peg_._470, 508451_._24_._peg_._523, 508451_._24_._peg_._1244, 508451_._24_._peg_._1948, 508451_._24_._peg_._410, 508451_._24_._peg_._814, 508451_._24_._peg_._1528